Steroid degradation - Sphingobium sp. MI1205
KEGG pathway spmi00984
Organism: Sphingobium sp. MI1205 (Prokaryotes > Bacteria > Alphaproteobacteria > Sphingobium)
The steps and any description are KEGG's general ones. This genome's genes are matched to them by orthology.
Class: Metabolism > Xenobiotics biodegradation and metabolism

[Reactions]
- Androstenedione => Androsta-1,4-diene-3,17-dione. Androstenedione + Acceptor <=> Androsta-1,4-diene-3,17-dione + Reduced acceptor (R09884, EC 1.3.99.4). Catalysed by 3-oxosteroid 1-dehydrogenase: K663_22173.
- 3-Hydroxy-9,10-secoandrosta-1,3,5(10)-triene-9,17-dione => 3,4-Dihydroxy-9,10-secoandrosta-1,3,5(10)-triene-9,17-dione. 3-Hydroxy-9,10-secoandrosta-1,3,5(10)-triene-9,17-dione + Reduced FMN + Oxygen <=> 3,4-Dihydroxy-9,10-secoandrosta-1,3,5(10)-triene-9,17-dione + FMN + H2O (R09819, EC 1.14.14.12). Catalysed by 3-hydroxy-9,10-secoandrosta-1,3,5(10)-triene-9,17-dione monooxygenase reductase component: K663_16395.
- Testosterone => Androstenedione. Testosterone + NAD+ <=> Androstenedione + NADH + H+ (R01836, EC 1.1.1.51). Catalysed by 3(or 17)beta-hydroxysteroid dehydrogenase: K663_17776, K663_18116.
- Testosterone => Androstenedione. Testosterone + NADP+ <=> Androstenedione + NADPH + H+ (R01838, EC 1.1.1.51). Catalysed by 3(or 17)beta-hydroxysteroid dehydrogenase: K663_17776, K663_18116.
- Epiandrosterone => 5alpha-Androstane-3,17-dione. Epiandrosterone + NAD+ <=> 5alpha-Androstane-3,17-dione + NADH + H+ (R09956, EC 1.1.1.51). Catalysed by 3(or 17)beta-hydroxysteroid dehydrogenase: K663_17776, K663_18116.
- 5alpha-Androstane-3,17-dione => Androstenedione. 5alpha-Androstane-3,17-dione + Acceptor <=> Androstenedione + Reduced acceptor (R01834, EC 1.3.99.5). Catalysed by 3-oxo-5alpha-steroid 4-dehydrogenase: K663_02990.
- Dehydroepiandrosterone => 5-Androstene-3,17-dione. Dehydroepiandrosterone + NAD+ <=> 5-Androstene-3,17-dione + NADH + H+ (R09957, EC 1.1.1.51). Catalysed by 3(or 17)beta-hydroxysteroid dehydrogenase: K663_17776, K663_18116.
